One subsystem of AGORA2 Lachnoclostridium nov ERR2230076, a genome-scale metabolic model of Lachnoclostridium nov ERR2230076, version 2.01: 9 reactions and 11 genes.
Reactions are grouped by the subsystem they have in other AGORA2 strains.

- 5-amino-1-(5-phospho-D-ribosyl)imidazole-4-carboxylate + proton → 5-amino-1-(5-phospho-D-ribosyl)imidazole + Carbon dioxide in the cytoplasm. 5aizc decarboxylase (EC 4.1.1.21), encoded by (ERR2230076.contigs.RAST.CDS.226 and unknown gene) or ERR2230076.contigs.RAST.CDS.226. MetaNetX MNXR81638.
- Adenosine + Water + proton → Inosine + Ammonium in the cytoplasm. Adenosine Deaminase (EC 3.5.4.4), encoded by ERR2230076.contigs.RAST.CDS.3363 or ERR2230076.contigs.RAST.CDS.3008 or ERR2230076.contigs.RAST.CDS.1341. Rhea 24411; KEGG R01560; MetaNetX MNXR95432.
- Inosine + hydrogenphosphate ⇌ Hypoxanthine + alpha-D-Ribose 1-phosphate in the cytoplasm. Purine-Nucleoside Phosphorylase (Inosine) (EC 2.4.2.1, 2.4.2.15), encoded by ERR2230076.contigs.RAST.CDS.751 or ERR2230076.contigs.RAST.CDS.424. Rhea 27649; KEGG R01863; MetaNetX MNXR103347.
- Deoxyinosine + hydrogenphosphate ⇌ 2-Deoxy-D-ribose 1-phosphate + Hypoxanthine in the cytoplasm. Purine-Nucleoside Phosphorylase (Deoxyinosine) (EC 2.4.2.1, 2.4.2.4), encoded by ERR2230076.contigs.RAST.CDS.424 or ERR2230076.contigs.RAST.CDS.751. Rhea 27753; KEGG R02748; MetaNetX MNXR103348.
- 2-deoxyadenosine + hydrogenphosphate ⇌ 2-Deoxy-D-ribose 1-phosphate + Adenine in the cytoplasm. Purine-Nucleoside Phosphorylase (Deoxyadenosine) (EC 2.4.2.1), encoded by ERR2230076.contigs.RAST.CDS.751 or ERR2230076.contigs.RAST.CDS.424. Rhea 27745; KEGG R02557; MetaNetX MNXR103344.
- Deoxyguanosine + hydrogenphosphate ⇌ 2-Deoxy-D-ribose 1-phosphate + Guanine in the cytoplasm. Purine-Nucleoside Phosphorylase (Deoxyguanosine) (EC 2.4.2.1, 2.4.2.4), encoded by ERR2230076.contigs.RAST.CDS.424 or ERR2230076.contigs.RAST.CDS.751. Rhea 27741; KEGG R01969; MetaNetX MNXR103346.
- Guanosine + hydrogenphosphate ⇌ Guanine + alpha-D-Ribose 1-phosphate in the cytoplasm. Purine-Nucleoside Phosphorylase (Guanosine) (EC 2.4.2.1, 2.4.2.15), encoded by ERR2230076.contigs.RAST.CDS.424 or ERR2230076.contigs.RAST.CDS.751. Rhea 13236; KEGG R02147; MetaNetX MNXR103345.
- Adenosine + Water → Adenine + D-ribose in the cytoplasm. adenosine hydrolase (EC 3.2.2.8), encoded by ERR2230076.contigs.RAST.CDS.2711 or ERR2230076.contigs.RAST.CDS.2714 or ERR2230076.contigs.RAST.CDS.3485. MetaNetX MNXR68287.
- Diphosphate + Xanthosine 5-phosphate ⇌ 5-Phospho-alpha-D-ribose 1-diphosphate + Xanthine in the cytoplasm. Xanthine phosphoribosyltransferase, reversible (EC 2.4.2.22, 2.4.2.8), encoded by ERR2230076.contigs.RAST.CDS.2223 or ERR2230076.contigs.RAST.CDS.1342. MetaNetX MNXR70076.

Subsystem: Purine catabolism